Model Exported from COBRA Toolbox (emilpaulitz/PCM): MetaCyc:TCA cycle II (plants and fungi)
Organism: Arabidopsis thaliana
5 reactions and 23 genes.

1. (S)-malate:NAD+ oxidoreductase, EC 1.1.1.37
   Nicotinamide adenine dinucleotide + Malate ⇌ Nicotinamide adenine dinucleotide - reduced + Oxaloacetate + H+, proton  (chloroplast)
   Genes: LOC103703073 or LOC103716396 or LOC103718807 or lcl_NC_052399.1_prot_XP_008806009.2_832
   Rhea 21432, 21433; KEGG R00342; MetaNetX MNXR101439

2. acetyl-CoA:oxaloacetate C-acetyltransferase (thioester-hydrolysing), EC 2.3.3.1, 2.3.3.3, 2.3.3.5, 2.3.3.16
   H2O, water + [FA0705] CoA 2:0 [Acetyl coenzyme A] + Oxaloacetate → Coenzyme A + H+, proton + Citrate  (chloroplast)
   Genes: lcl_NC_052392.1_prot_XP_008805457.1_1325 or lcl_NC_052392.1_prot_XP_008805458.1_1326 or lcl_NC_052392.1_prot_XP_038983972.1_1327 or lcl_NC_052398.1_prot_XP_008782846.2_612 or lcl_NC_052398.1_prot_XP_008782847.2_615 or lcl_NC_052398.1_prot_XP_008782848.2_613 or lcl_NC_052398.1_prot_XP_008782849.2_614 or lcl_NC_052398.1_prot_XP_026658477.2_616
   Rhea 16845, 16846; KEGG R00351; MetaNetX MNXR190844

3. citrate hydro-lyase (cis-aconitate-forming), EC 4.2.1.3
   Citrate ⇌ H2O, water + cis-Aconitate  (chloroplast)
   Genes: LOC103703821 or LOC103717623 or lcl_NC_052393.1_prot_XP_008800034.2_2525 or lcl_NC_052395.1_prot_XP_008804304.2_1987 or lcl_NC_052396.1_prot_XP_038982773.1_1269
   Rhea 10228, 10229; KEGG R01325; MetaNetX MNXR154367

4. (S)-malate hydro-lyase (fumarate-forming), EC 4.2.1.2
   Malate ⇌ H2O, water + Fumarate  (chloroplast)
   Genes: A0A178U603
   Rhea 12460, 12461; KEGG R01082; MetaNetX MNXR99705
   Note: Imported from aragem model, gpr from Uniprot

5. 2-oxoglutarate:NAD+ 2-oxidoreductase (CoA-succinylating);, EC 1.2.1.105
   Nicotinamide adenine dinucleotide + Coenzyme A + alpha-Ketoglutarate, 2-Oxoglutarate → Nicotinamide adenine dinucleotide - reduced + CO2, carbon dioxide + Succinyl-CoA  (chloroplast)
   Genes: GRMZM2G152958_T02.CDS or GRMZM2G152958_T01.CDS or GRMZM2G145595_T02.CDS or GRMZM2G145595_T01.CDS or GRMZM2G073774_T01.CDS
   Rhea 27786, 27787; KEGG R08549; MetaNetX MNXR190634
   Note: Evidence and GPR from Uniprot or BRENDA